De Novo Triacylglycerol Biosynthesis TG(i-21:0/i-13:0/i-22:0) (SMP0041286, PW042190)

Organism: Homo sapiens
Category: Metabolic

Summary
A triglyceride (TG, triacylglycerol, TAG, or triacylglyceride) is an ester derived from glycerol and three fatty acids. Triglycerides are the main constituents of body fat in humans and other animals, as well as vegetable fat. They are also present in the blood to enable the bidirectional transference of adipose fat and blood glucose from the liver, and are a major component of human skin oils. (Wikipedia) De novo biosynthesis of triglycerides is also known as the phosphatidic acid pathway, and it is mainly associated with the liver and adipose tissue. All membrane-localized enzymes are coloured dark green in the image. First, dihydroxyacetone phosphate (or glycerone phosphate) from glycolysis is used by the cytosolic enzyme glycerol-3-phosphate dehydrogenase [NAD(+)] to synthesize sn-glycerol 3-phosphate. Second, the mitochondrial outer membrane enzyme glycerol-3-phosphate acyltransferase esterifies an acyl-group to the sn-1 position of sn-glycerol 3-phosphate to form 1-acyl-sn-glycerol 3-phosphate (lysophosphatidic acid or LPA). The next three steps are localized to the endoplasmic reticulum membrane. The enzyme 1-acyl-sn-glycerol-3-phosphate acyltransferase converts LPA into phosphatidic acid (1,2-diacyl-sn-glycerol 3-phosphate) by esterifying an acyl-group to the sn-2 position of the glycerol backbone. Next, magnesium-dependent phosphatidate phosphatase catalyzes the conversion of phosphatidic acid into diacylglycerol. Last, the enzyme diacylglycerol O-acyltransferase synthesizes triacylglycerol from diacylglycerol and a fatty acyl-CoA.

Reactions and transport
1. NADH + Dihydroxyacetone phosphate + Hydrogen Ion => NAD + Glycerol 3-phosphate; catalysed by Glycerol-3-phosphate dehydrogenase [NAD(+)], cytoplasmic (GPD1)
2. Isoheneicosanoyl-CoA + Glycerol 3-phosphate => Coenzyme A + LPA(i-21:0/0:0); catalysed by Glycerol-3-phosphate acyltransferase 1, mitochondrial (GPAM)
3. LPA(i-21:0/0:0) + Isotridecanoyl-CoA => Coenzyme A + PA(i-21:0/i-13:0); catalysed by 1-acyl-sn-glycerol-3-phosphate acyltransferase alpha (AGPAT1)
4. PA(i-21:0/i-13:0) + Water => DG(i-21:0/i-13:0/0:0) + Phosphate; catalysed by Phosphatidate phosphatase LPIN1 (LPIN1)
5. DG(i-21:0/i-13:0/0:0) + Isodocosanoyl-CoA => Coenzyme A + TG(i-21:0/i-13:0/i-22:0); catalysed by Diacylglycerol O-acyltransferase 1 (DGAT1)

Linked pathways
Glycolysis via Dihydroxyacetone phosphate

Proteins
Glycerol-3-phosphate acyltransferase 1, mitochondrial (GPAM, Q9HCL2); Glycerol-3-phosphate dehydrogenase [NAD(+)], cytoplasmic (GPD1, P21695); 1-acyl-sn-glycerol-3-phosphate acyltransferase alpha (AGPAT1, Q99943); Diacylglycerol O-acyltransferase 1 (DGAT1, O75907); Phosphatidate phosphatase LPIN1 (LPIN1, Q14693)

Metabolites
Coenzyme A; DG(i-21:0/i-13:0/0:0); Dihydroxyacetone phosphate; Glycerol 3-phosphate; Hydrogen Ion; Isodocosanoyl-CoA; Isoheneicosanoyl-CoA; Isotridecanoyl-CoA; LPA(i-21:0/0:0); NAD; NADH; PA(i-21:0/i-13:0); Phosphate; TG(i-21:0/i-13:0/i-22:0); Water

References
PMID 18238778, PMID 21873652, PMID 16214399, PMID 8944226, PMID 24549054, PMID 7772607, PMID 14702039, PMID 17974005